Steroid degradation in Escherichia coli (strain ATCC 55124 / KO11)
Subsystem of Path2Models BMID000000142487, a genome-scale metabolic model of Escherichia coli (strain ATCC 55124 / KO11). It holds 6 reactions and 2 genes.
The model assigns no subsystems; reactions are grouped by the KEGG pathway of their KEGG reaction, so a group may be only a fragment of its pathway. Arrows are two-way because the pipeline did not curate directions.

- H2O + 3-Hydroxy-5,9,17-trioxo-4,5:9,10-disecoandrosta-1(10),2-dien-4-oate ⇌ H(+) + 2-Hydroxy-cis-hex-2,4-dienoate + 9,17-dioxo-1,2,3,4,10,19-hexanorandrostan-5-oate in the intracellular. 4,5:9,10-diseco-3-hydroxy-5,9,17-trioxoandrosta-1(10),2-diene-4-oate hydrolase ( (2Z,4Z)-2-hydroxyhexa-2,4-dienoate-forming) (EC 3.7.1.17), encoded by MetaCyc_GI1Q_3559_MONOMER.
- H(+) + 3-Hydroxy-5,9,17-trioxo-4,5:9,10-disecoandrosta-1(10),2-dien-4-oate ⇌ 3,4-dihydroxy-9,10-secoandrosta-1,3,5(10)-triene-9,17-dione + dioxygen in the intracellular. 3,4-Dihydroxy-9,10-secoandrosta-1,3,5(10)-triene-9,17-dione:oxygen 4,5-oxidoreductase (decyclizing) (EC 1.13.11.25), no gene assigned.
- H(+) + H2O + 3,4-dihydroxy-9,10-secoandrosta-1,3,5(10)-triene-9,17-dione + flavin mononucleotide ⇌ FMNH2 + dioxygen + 3-hydroxy-9,10-secoandrosta-1,3,5(10)-triene-9,17-dione in the intracellular. 3-hydroxy-9,10-secoandrosta-1,3,5(10)-triene-9,17-dione,FMNH2:oxygen oxidoreductase (EC 1.14.14.12), no gene assigned.
- 3-hydroxy-9,10-secoandrosta-1,3,5(10)-triene-9,17-dione ⇌ 9alpha-hydroxyandrosta-1,4-diene-3,17-dione in the intracellular. R09885, no gene assigned.
- H2O + 9alpha-hydroxyandrosta-1,4-diene-3,17-dione + NAD(+) ⇌ H(+) + NADH(2-) + androsta-1,4-diene-3,17-dione + dioxygen in the intracellular. androsta-1,4-diene-3,17-dione,NADH:oxygen oxidoreductase (9alpha-hydroxylating) (EC 1.14.13.142), encoded by MetaCyc_GI1Q_2465_MONOMER.
- androstenedione + an oxidized electron acceptor ⇌ AH2 + androsta-1,4-diene-3,17-dione in the intracellular. androstenedione:acceptor Delta1-oxidoreductase (EC 1.3.99.4), no gene assigned.